Cardiolipin Biosynthesis CL(13:0/a-15:0/i-16:0/i-16:0) (SMP0271050)

Organism: Mus musculus
Category: Metabolite Pathway / Metabolic

Reactions among these elements:
1. Dihydroxyacetone phosphate + NADH => Glycerol 3-phosphate + NAD; enzyme: Glycerol-3-phosphate dehydrogenase [NAD(+)], cytoplasmic (Gpd1)

Proteins:
Glycerol-3-phosphate dehydrogenase [NAD(+)], cytoplasmic (Gpd1, P13707); Glycerol-3-phosphate dehydrogenase [NAD(+)], cytoplasmic (Gpd1, Q5DTS5); 1-Acyl-sn-glycerol-3-phosphate acyltransferase epsilon (Agpat5, Q9D1E8); 1-acyl-sn-glycerol-3-phosphate acyltransferase epsilon (Agpat5, Q8CGN6); Phosphatidate cytidylyltransferase 2 (Cds2, Q99L43); Phosphatidate cytidylyltransferase 2 (Cds2, Q6NSU1); CDP-diacylglycerol--glycerol-3-phosphate 3-phosphatidyltransferase, mitochondrial (Pgs1, Q8BHF7); CDP-diacylglycerol--glycerol-3-phosphate 3-phosphatidyltransferase, mitochondrial (Pgs1, Q8R4R7); Phosphatidylglycerophosphatase and protein-tyrosine phosphatase 1 (Ptpmt1, Q66GT5); Phosphatidylglycerophosphatase and protein-tyrosine phosphatase 1 (Ptpmt1, Q9D622); Glycerol-3-phosphate acyltransferase; Cardiolipin synthase

Genes in the diagram:
Gpam, Crls1

Metabolites:
Anteisopentadecanoyl-CoA; CDP-DG(i-16:0/i-16:0); Coenzyme A; Cytidine monophosphate; Cytidine triphosphate; Dihydroxyacetone phosphate; Glycerol 3-phosphate; Hydrogen Ion; NAD; NADH; PG(16:0/16:0); Phosphate; Pyrophosphate; Tridecanoyl-CoA; Water

Description:
Cardiolipin (CL) is an important component of the inner mitochondrial membrane where it constitutes about 20% of the total lipid composition. It is essential for the optimal function of numerous enzymes that are involved in mitochondrial energy metabolism (Wikipedia). Cardiolipin biosynthesis occurs mainly in the mitochondria, but there also exists an alternative synthesis route for CDP-diacylglycerol that takes place in the endoplasmic reticulum. This second route may supplement this pathway. All membrane-localized enzymes are coloured dark green in the image. First, dihydroxyacetone phosphate (or glycerone phosphate) from glycolysis is used by the cytosolic enzyme glycerol-3-phosphate dehydrogenase [NAD(+)] to synthesize sn-glycerol 3-phosphate. Second, the mitochondrial outer membrane enzyme glycerol-3-phosphate acyltransferase esterifies an acyl-group to the sn-1 position of sn-glycerol 3-phosphate to form 1-acyl-sn-glycerol 3-phosphate (lysophosphatidic acid or LPA). Third, the enzyme 1-acyl-sn-glycerol-3-phosphate acyltransferase converts LPA into phosphatidic acid (PA or 1,2-diacyl-sn-glycerol 3-phosphate) by esterifying an acyl-group to the sn-2 position of the glycerol backbone. PA is then transferred to the inner mitochondrial membrane to continue cardiolipin synthesis. Fourth, magnesium-dependent phosphatidate cytidylyltransferase catalyzes the conversion of PA into CDP-diacylglycerol. Fifth, CDP-diacylglycerol--glycerol-3-phosphate 3-phosphatidyltransferase synthesizes phosphatidylglycerophosphate (PGP). Sixth, phosphatidylglycerophosphatase and protein-tyrosine phosphatase dephosphorylates PGP to form phosphatidylglycerol (PG). Last, cardiolipin synthase catalyzes the synthesis of cardiolipin by transferring a phosphatidyl group from a second CDP-diacylglycerol to PG. It requires a divalent metal cation cofactor.

References:
PMID 3027100, PMID 3755721, PMID 3015943, PMID 1721057, PMID 16682971, PMID 16141072